Vitamin B2 metabolism in Plesiomonas shigelloides 302 73
Subsystem of AGORA2 Plesiomonas shigelloides 302 73, a genome-scale metabolic model of Plesiomonas shigelloides 302 73, version 2.01. It holds 14 reactions and 18 genes.
Reactions are grouped by the subsystem they have in other AGORA2 strains.

- D-ribulose 5-phosphate(2-) → 3,4-dihydroxy-2-butanone 4-phosphate + Formate + H+ in the cytoplasm. 3,4-Dihydroxy-2-butanone-4-phosphate synthase (EC 4.1.99.12), encoded by 1315976.3.1258_6.peg. MetaNetX MNXR26412.
- 4-(1-D-Ribitylamino)-5-aminouracil + 3,4-dihydroxy-2-butanone 4-phosphate → 6,7-Dimethyl-8-(1-D-ribityl)lumazine + 2 H2O + phosphate in the cytoplasm. riboflavin synthase (EC 2.5.1.9), encoded by 1315976.3.2582_8.peg. MetaNetX MNXR82301.
- 2 6,7-Dimethyl-8-(1-D-ribityl)lumazine → 4-(1-D-Ribitylamino)-5-aminouracil + Riboflavin in the cytoplasm. riboflavin synthase (EC 2.5.1.9), encoded by 1315976.3."1887_10.peg or 1315976.3.2583_10".peg. MetaNetX MNXR84099.
- ATP + Riboflavin → ADP + FMN + H+ in the cytoplasm. Riboflavin Kinase (EC 2.7.1.26), encoded by 1315976.3.2884_17_19.peg. KEGG R00549; MetaNetX MNXR103429.
- ATP + FMN + H+ → FAD + Diphosphate in the cytoplasm. FMN Adenylyltransferase (EC 2.7.7.2), encoded by 1315976.3.2884_17_19.peg. Rhea 17240; KEGG R00161; MetaNetX MNXR95501.
- 4 Fe2+ + 4 H+ + O2 → 4 Fe3+ + 2 H2O in the cytoplasm. Ferroxidase (EC 1.16.3.1), encoded by g.31988.CDS.3062 or g.31988.CDS.3008. MetaNetX MNXR2250.
- GTP + 3 H2O → 2,5-Diamino-6-hydroxy-4-(5-phosphoribosylamino)-pyrimidine + Formate + 2 H+ + Diphosphate in the cytoplasm. GTP cyclohydrolase II (EC 3.5.4.25), encoded by 1315976.3.2066.peg. MetaNetX MNXR2835.
- 2,5-Diamino-6-hydroxy-4-(5-phosphoribosylamino)-pyrimidine + H2O + H+ → 5-Amino-6-(5-phosphoribosylamino)uracil + Ammonium in the cytoplasm. diaminohydroxyphosphoribosylaminopyrimidine deaminase (EC 3.5.4.26), encoded by g.31988.CDS.2001 and g.31988.CDS.2001. MetaNetX MNXR82287.
- 5-Amino-6-(5-phosphoribosylamino)uracil + H+ + NADPH → 5-Amino-6-(5-phosphoribitylamino)uracil + NADP+ in the cytoplasm. 5-amino-6-(5-phosphoribosylamino)uracil reductase (EC 1.1.1.193), encoded by 1315976.3.2584_2_5.peg. MetaNetX MNXR745.
- 5-Amino-6-(5-phosphoribitylamino)uracil + H2O → 4-(1-D-Ribitylamino)-5-aminouracil + phosphate in the cytoplasm. pyrimidine phosphatase (EC 3.1.3.-), no gene assigned. MetaNetX MNXR4352.
- GTP + 3 H2O → 2,5-Diamino-6-(ribosylamino)-4-(3H)-pyrimidinone 5-phosphate + Formate + 2 H+ + Diphosphate in the cytoplasm. GTP cyclohydrolase II (25drapp) (EC 3.5.4.25), encoded by 1315976.3.peg.2066.
- 2,5-Diamino-6-(ribosylamino)-4-(3H)-pyrimidinone 5-phosphate + H2O + H+ → 5-Amino-6-(5-phosphoribosylamino)uracil + Ammonium in the cytoplasm. diaminohydroxyphosphoribosylaminopryrimidine deaminase (25drapp) (EC 3.5.4.26), encoded by 1315976.3."239_4.peg or 1315976.3.2584_2_5.peg or 1315976.3.2841_4".peg.
- ATP + GTP → AMP + Guanosine 3-diphosphate 5-triphosphate + H+ in the cytoplasm. GTP diphosphokinase (EC 2.7.6.5), encoded by g.31988.CDS.2474 or g.31988.CDS.3063. MetaNetX MNXR69192.
- H2O + NMN → phosphate + N-Ribosylnicotinamide in the cytoplasm. 5-Nucleotidase (dTMP) (EC 3.1.3.35, 3.1.3.5, 3.1.3.89), encoded by g.31988.CDS.611 or g.31988.CDS.1608 or g.31988.CDS.1904. MetaNetX MNXR15016.

Genes: 1315976.3.2584_2_5.peg, 1315976.3.1258_6.peg, g.31988.CDS.2001, 1315976.3."239_4.peg, 1315976.3.2841_4".peg, g.31988.CDS.3062, g.31988.CDS.3008, 1315976.3.2884_17_19.peg, 1315976.3.2066.peg, 1315976.3.peg.2066, g.31988.CDS.2474, g.31988.CDS.3063, g.31988.CDS.611, g.31988.CDS.1608, g.31988.CDS.1904, 1315976.3.2582_8.peg, 1315976.3."1887_10.peg, 1315976.3.2583_10".peg